Peptide metabolism in Lactobacillus jensenii JV V16
Subsystem of AGORA2 Lactobacillus jensenii JV V16, a genome-scale metabolic model of Lactobacillus jensenii JV V16, version 2.01. It holds 18 reactions and 2 genes.
Reactions are grouped by the subsystem they have in other AGORA2 strains.

- L-alanyl-L-aspartate + Water ⇌ L-alanine + L-aspartate in the cytoplasm. Hydrolysis of L-alanyl-L-aspartate (EC 3.4.11.23), encoded by HMPREF0526_RS06935 or HMPREF0526_RS06265.
- L-alanyl-L-glutamine + Water ⇌ L-alanine + L-glutamine in the cytoplasm. Hydrolysis of L-alanyl-L-glutamine (EC 3.4.11.23), encoded by HMPREF0526_RS06935 or HMPREF0526_RS06265.
- L-alanyl-L-glutamate + Water ⇌ L-alanine + L-glutamate in the cytoplasm. Hydrolysis of L-alanyl-L-glutamate (EC 3.4.11.23), encoded by HMPREF0526_RS06935 or HMPREF0526_RS06265.
- L-alanylglycine + Water ⇌ L-alanine + Glycine in the cytoplasm. Hydrolysis of L-alanylglycine (EC 3.4.11.23), encoded by HMPREF0526_RS06935 or HMPREF0526_RS06265.
- L-alanyl-L-histidine + Water ⇌ L-alanine + L-histidine in the cytoplasm. Hydrolysis of L-alanyl-L-histidine (EC 3.4.11.23), encoded by HMPREF0526_RS06935 or HMPREF0526_RS06265.
- L-alanyl-L-leucine + Water ⇌ L-alanine + L-leucine in the cytoplasm. Hydrolysis of L-alanyl-L-leucine (EC 3.4.11.23), encoded by HMPREF0526_RS06935 or HMPREF0526_RS06265.
- L-alanyl-L-threonine + Water ⇌ L-alanine + L-threonine in the cytoplasm. Hydrolysis of L-alanyl-L-threonine (EC 3.4.11.23), encoded by HMPREF0526_RS06935 or HMPREF0526_RS06265.
- Water + L-methionyl-L-alanine ⇌ L-alanine + L-methionine in the cytoplasm. Hydrolysis of L-methionyl-L-alanine (EC 3.4.11.23), encoded by HMPREF0526_RS06935 or HMPREF0526_RS06265.
- Glycyl-L-methionine + Water ⇌ Glycine + L-methionine in the cytoplasm. Hydrolysis of Glycyl-L-methionine (EC 3.4.11.23), encoded by HMPREF0526_RS06935 or HMPREF0526_RS06265.
- Glycyl-L-asparagine + Water ⇌ L-asparagine + Glycine in the cytoplasm. Hydrolysis of Glycyl-L-asparagine (EC 3.4.11.23), encoded by HMPREF0526_RS06935 or HMPREF0526_RS06265.
- Glycyl-L-aspartate + Water ⇌ L-aspartate + Glycine in the cytoplasm. Hydrolysis of Glycyl-L-aspartate (EC 3.4.11.23), encoded by HMPREF0526_RS06935 or HMPREF0526_RS06265.
- Glycyl-L-glutamine + Water ⇌ L-glutamine + Glycine in the cytoplasm. Hydrolysis of Glycyl-L-glutamine (EC 3.4.11.23), encoded by HMPREF0526_RS06935 or HMPREF0526_RS06265.
- Glycyl-L-glutamate + Water ⇌ L-glutamate + Glycine in the cytoplasm. Hydrolysis of Glycyl-L-glutamate (EC 3.4.11.23), encoded by HMPREF0526_RS06935 or HMPREF0526_RS06265.
- Glycylleucine + Water ⇌ Glycine + L-leucine in the cytoplasm. Hydrolysis of Glycylleucine (EC 3.4.11.2), encoded by HMPREF0526_RS06935 or HMPREF0526_RS06265.
- Glycylphenylalanine + Water ⇌ Glycine + L-phenylalanine in the cytoplasm. Hydrolysis of Glycylphenylalanine (EC 3.4.11.2), encoded by HMPREF0526_RS06935 or HMPREF0526_RS06265.
- Glycylproline + Water ⇌ Glycine + L-proline in the cytoplasm. Hydrolysis of Prolylglycine (EC 3.4.13.18), encoded by HMPREF0526_RS06935 or HMPREF0526_RS06265.
- Glycyl-L-tyrosine + Water ⇌ Glycine + L-tyrosine in the cytoplasm. Hydrolysis of Glycyl-L-tyrosine (EC 3.4.11.23), encoded by HMPREF0526_RS06935 or HMPREF0526_RS06265.
- Gly-Cys + Water → L-cysteine + Glycine in the cytoplasm. Gly-Cys aminopeptidase, encoded by HMPREF0526_RS06935 or HMPREF0526_RS06265.